One subsystem of Parabacteroides merdae ATCC 43184 (cgj-tang/MAMBO_MCMC_run), a genome-scale metabolic model of Parabacteroides merdae ATCC 43184: 15 reactions and 5 genes.
The model file names no subsystems; reactions are grouped by the subsystem or pathway that their identifiers have in BiGG, VMH, KEGG or MetaCyc, so a group may be only a fragment of its pathway.

reaction | equation | compartment | EC | gene rule | PMID
Hydrolysis of L-alanyl-L-aspartate | L-alanyl-L-aspartate + H2O ⇌ L-alanine + L-aspartate(1-) | cytosol | 3.4.11.23 | 0000000.0.peg.1080 or 0000000.0.peg.1489 or 0000000.0.peg.1862 or 0000000.0.peg.539 or 0000000.0.peg.667 | -
Hydrolysis of L-alanyl-L-glutamine | L-alanyl-L-glutamine + H2O ⇌ L-alanine + L-glutamine | cytosol | 3.4.11.23 | 0000000.0.peg.1080 or 0000000.0.peg.1489 or 0000000.0.peg.1862 or 0000000.0.peg.539 or 0000000.0.peg.667 | -
Hydrolysis of L-alanyl-L-glutamate | L-alanyl-L-glutamate + H2O ⇌ L-alanine + L-glutamate(1-) | cytosol | 3.4.11.23 | 0000000.0.peg.1080 or 0000000.0.peg.1489 or 0000000.0.peg.1862 or 0000000.0.peg.539 or 0000000.0.peg.667 | -
Hydrolysis of L-alanylglycine | L-alanylglycine + H2O ⇌ L-alanine + Glycine | cytosol | 3.4.11.23 | 0000000.0.peg.1080 or 0000000.0.peg.1489 or 0000000.0.peg.1862 or 0000000.0.peg.539 or 0000000.0.peg.667 | -
Hydrolysis of L-alanyl-L-histidine | L-alanyl-L-histidine + H2O ⇌ L-alanine + L-histidine | cytosol | 3.4.11.23 | 0000000.0.peg.1080 or 0000000.0.peg.1489 or 0000000.0.peg.1862 or 0000000.0.peg.539 or 0000000.0.peg.667 | -
Hydrolysis of L-alanyl-L-leucine | L-alanyl-L-leucine + H2O ⇌ L-alanine + L-leucine | cytosol | 3.4.11.23 | 0000000.0.peg.1080 or 0000000.0.peg.1489 or 0000000.0.peg.1862 or 0000000.0.peg.539 or 0000000.0.peg.667 | -
Hydrolysis of L-alanyl-L-threonine | L-alanyl-L-threonine + H2O ⇌ L-alanine + L-threonine | cytosol | 3.4.11.23 | 0000000.0.peg.1080 or 0000000.0.peg.1489 or 0000000.0.peg.1862 or 0000000.0.peg.539 or 0000000.0.peg.667 | -
Hydrolysis of L-methionyl-L-alanine | H2O + L-methionyl-L-alanine ⇌ L-alanine + L-methionine | cytosol | 3.4.11.23 | 0000000.0.peg.1080 or 0000000.0.peg.1489 or 0000000.0.peg.1862 or 0000000.0.peg.539 or 0000000.0.peg.667 | -
Hydrolysis of Glycyl-L-methionine | Glycyl-L-methionine + H2O ⇌ Glycine + L-methionine | cytosol | 3.4.11.23 | 0000000.0.peg.1080 or 0000000.0.peg.1489 or 0000000.0.peg.1862 or 0000000.0.peg.539 or 0000000.0.peg.667 | -
Hydrolysis of Glycyl-L-asparagine | Glycyl-L-asparagine + H2O ⇌ L-asparagine + Glycine | cytosol | 3.4.11.23 | 0000000.0.peg.1080 or 0000000.0.peg.1489 or 0000000.0.peg.1862 or 0000000.0.peg.539 or 0000000.0.peg.667 | -
Hydrolysis of Glycyl-L-aspartate | Glycyl-L-aspartate + H2O ⇌ L-aspartate(1-) + Glycine | cytosol | 3.4.11.23 | 0000000.0.peg.1080 or 0000000.0.peg.1489 or 0000000.0.peg.1862 or 0000000.0.peg.539 or 0000000.0.peg.667 | -
Hydrolysis of Glycyl-L-glutamine | Glycyl-L-glutamine + H2O ⇌ L-glutamine + Glycine | cytosol | 3.4.11.23 | 0000000.0.peg.1080 or 0000000.0.peg.1489 or 0000000.0.peg.1862 or 0000000.0.peg.539 or 0000000.0.peg.667 | -
Hydrolysis of Glycyl-L-glutamate | Glycyl-L-glutamate + H2O ⇌ L-glutamate(1-) + Glycine | cytosol | 3.4.11.23 | 0000000.0.peg.1080 or 0000000.0.peg.1489 or 0000000.0.peg.1862 or 0000000.0.peg.539 or 0000000.0.peg.667 | -
Hydrolysis of Glycyl-L-tyrosine | Glycyl-L-tyrosine + H2O ⇌ Glycine + L-tyrosine | cytosol | 3.4.11.23 | 0000000.0.peg.1080 or 0000000.0.peg.1489 or 0000000.0.peg.1862 or 0000000.0.peg.539 or 0000000.0.peg.667 | -
Gly-Cys aminopeptidase | Gly-Cys + H2O → L-cysteine + Glycine | cytosol | - | 0000000.0.peg.1080 or 0000000.0.peg.1489 or 0000000.0.peg.1862 or 0000000.0.peg.539 or 0000000.0.peg.667 | -

Subsystem: Peptide metabolism